One subsystem of AGORA2 Pseudomonas putida S12, a genome-scale metabolic model of Pseudomonas putida S12, version 2.01: 19 reactions and 31 genes.
Reactions are grouped by the subsystem they have in other AGORA2 strains.

reaction | equation | compartment | EC | gene rule | PMID
ATP phosphoribosyltransferase | ATP + 5-Phospho-alpha-D-ribose 1-diphosphate -> Diphosphate + 1-(5-Phosphoribosyl)-ATP | cytoplasm | 2.4.2.17 | 1215087.3.2369_2.peg or 1215087.3.3333_1.peg | -
phosphoribosyl-ATP pyrophosphatase | H2O + 1-(5-Phosphoribosyl)-ATP -> H+ + Diphosphate + 1-(5-Phosphoribosyl)-AMP | cytoplasm | 3.6.1.31 | 1215087.3.4565_4.peg | -
phosphoribosyl-AMP cyclohydrolase | H2O + 1-(5-Phosphoribosyl)-AMP -> 1-(5-Phosphoribosyl)-5-[(5-phosphoribosylamino)methylideneamino]imidazole-4-carboxamide | cytoplasm | 3.5.4.19 | 1215087.3.4564_5.peg | -
1-(5-phosphoribosyl)-5-[(5-phosphoribosylamino)methylideneamino)imidazole-4-carboxamide isomerase | 1-(5-Phosphoribosyl)-5-[(5-phosphoribosylamino)methylideneamino]imidazole-4-carboxamide <-> 5-[(5-phospho-1-deoxyribulos-1-ylamino)methylideneamino]-1-(5-phosphoribosyl)imidazole-4-carboxamide | cytoplasm | 5.3.1.16 | 1215087.3.5346_6.peg | -
Imidazole-glycerol-3-phosphate synthase | L-glutamine + 5-[(5-phospho-1-deoxyribulos-1-ylamino)methylideneamino]-1-(5-phosphoribosyl)imidazole-4-carboxamide -> 5-Amino-1-(5-Phospho-D-ribosyl)imidazole-4-carboxamide + D-erythro-1-(Imidazol-4-yl)glycerol 3-phosphate + L-glutamate + H+ | cytoplasm | 2.4.2.- | 1215087.3.5344_7.peg | -
imidazoleglycerol-phosphate dehydratase | D-erythro-1-(Imidazol-4-yl)glycerol 3-phosphate -> H2O + 3-(Imidazol-4-yl)-2-oxopropyl phosphate | cytoplasm | 4.2.1.19 | 1215087.3.5343_8.peg | -
Histidinol-phosphate aminotransferase (EC 2.6.1.9) | 2-Oxoglutarate + L-Histidinol phosphate <-> L-glutamate + 3-(Imidazol-4-yl)-2-oxopropyl phosphate | cytoplasm | 2.6.1.9 | 1215087.3.3331_9.peg | -
Nforglu[c] amidohydrolase | H2O + N-Formyl-L-glutamate <-> Formate + L-glutamate | cytoplasm | 3.5.1.68 | RPPX_RS11375 | -
histidinol-phosphatase | H2O + L-Histidinol phosphate -> L-Histidinol + phosphate | cytoplasm | 3.1.3.15 | 1215087.3.3263.peg | -
histidinol dehydrogenase | H2O + L-Histidinol + 2 NAD+ -> 3 H+ + L-histidine + 2 NADH | cytoplasm | 1.1.1.23 | 1215087.3.3332_15.peg | -
Histidase | L-histidine -> Ammonium + Urocanate | cytoplasm | 4.3.1.3 | RPPX_RS11360 | -
Urocanase | H2O + Urocanate -> 4-Imidazolone-5-propanoate | cytoplasm | 4.2.1.49 | RPPX_RS13185 or RPPX_RS11355 | -
Imidazolonepropionase | 4-Imidazolone-5-propanoate + H2O -> N-Formimidoyl-L-glutamate + H+ | cytoplasm | 3.5.2.7 | RPPX_RS11370 | -
formimidoylglutamase | N-Formimidoyl-L-glutamate + H2O + H+ -> Formamide + L-glutamate | cytoplasm | 3.5.3.8 | - | -
N-Formimino-L-glutamate iminohydrolase | N-Formimidoyl-L-glutamate + H2O + H+ <-> N-Formyl-L-glutamate + Ammonium | cytoplasm | 3.5.3.8 | RPPX_RS11340 | -
L-histidinol:NAD+ oxidoreductase | L-Histidinol + NAD+ <-> H+ + L-Histidinal + NADH | cytoplasm | - | RPPX_RS04285 | -
L-histidinal:NAD+ oxidoreductase | H2O + L-Histidinal + NAD+ -> 2 H+ + L-histidine + NADH | cytoplasm | - | RPPX_RS04285 | -
Imidazole Acetaldeyde Dehydrogenase | H2O + imidazole-4-acetaldehyde + NAD+ -> 2 H+ + imidazol-4-ylacetate + NADH | cytoplasm | 1.2.1.3 | RPPX_RS25065 or RPPX_RS05635 or RPPX_RS24505 or RPPX_RS10905 or RPPX_RS06480 or RPPX_RS12280 or RPPX_RS21040 or RPPX_RS20165 or RPPX_RS10100 or RPPX_RS27665 | -
iad[c] amidohydrolase | H2O + Indole-3-acetamide -> indole-3-acetate + Ammonium | cytoplasm | 3.5.1.4 | RPPX_RS24780 or RPPX_RS04815 or RPPX_RS03345 or RPPX_RS07360 | -

Subsystem: Histidine metabolism